AGORA2 Desulfitobacterium hafniense Y51: Exchange/demand reaction
Organism: Desulfitobacterium hafniense Y51
145 reactions and 119 genes.

1. Demand for ATP, Cytosolic
   ATP + H2O -> ADP + H+ + phosphate  (cytosol)
   MetaNetX MNXR892

2. DNA replication
   -> DNA replication  (cytosol)
   Genes: DSY_RS06975 and unknown genes and DSY_RS16285 and (DSY_RS00005 or DSY_RS09755) and DSY_RS20665 and (DSY_RS08265 or DSY_RS00030) and (DSY_RS26710 or DSY_RS11810) and DSY_RS00010 and DSY_RS12315 and DSY_RS08720 and DSY_RS01050 and (DSY_RS08260 or DSY_RS00025) and DSY_RS00625 and DSY_RS13725 and DSY_RS12320 and unknown gene and DSY_RS00680 and DSY_RS16785 and DSY_RS20650 and unknown gene and (DSY_RS14195 or DSY_RS27445 or DSY_RS20810 or DSY_RS16245 or DSY_RS14240 or DSY_RS22505) and unknown gene

3. Protein biosynthesis
   -> Protein biosynthesis  (cytosol)
   Genes: DSY_RS16675 and DSY_RS13940 and DSY_RS02720 and DSY_RS16480 and DSY_RS02695 and DSY_RS02705 and DSY_RS16895 and DSY_RS02575 and DSY_RS16475 and (DSY_RS25225 or DSY_RS20640) and DSY_RS02600 and DSY_RS13685 and DSY_RS02610 and DSY_RS13915 and DSY_RS03945 and DSY_RS02700 and DSY_RS02650 and (DSY_RS20635 or DSY_RS25220) and DSY_RS01090 and DSY_RS02640 and DSY_RS02585 and DSY_RS27460 and DSY_RS01515 and DSY_RS01500 and DSY_RS26265 and DSY_RS02555 and (DSY_RS25230 or DSY_RS20645) and DSY_RS02450 and DSY_RS01495 and (DSY_RS20350 or DSY_RS01600) and (DSY_RS13010 or DSY_RS11440) and DSY_RS02655 and DSY_RS16780 and DSY_RS03950 and DSY_RS13510 and DSY_RS27865 and DSY_RS02595 and DSY_RS13065 and (DSY_RS15860 or DSY_RS14430) and DSY_RS26695 and DSY_RS16885 and DSY_RS02615 and DSY_RS02620 and (DSY_RS12325 or DSY_RS05645) and DSY_RS16845 and DSY_RS02645 and DSY_RS02505 and DSY_RS02625 and DSY_RS01510 and DSY_RS26290 and DSY_RS02630 and DSY_RS02710 and DSY_RS26715 and DSY_RS02515 and DSY_RS02510 and DSY_RS02590 and DSY_RS02560 and DSY_RS27045 and DSY_RS26210 and DSY_RS17015 and DSY_RS27850 and DSY_RS01185 and DSY_RS27455 and DSY_RS02670 and DSY_RS02485 and unknown gene and DSY_RS02440 and DSY_RS00710 and DSY_RS02580 and DSY_RS00040 and DSY_RS15410 and DSY_RS13070 and DSY_RS02665 and DSY_RS02605 and DSY_RS02635 and DSY_RS02660 and DSY_RS01345

4. RNA transcription
   -> RNA transcription  (cytosol)
   Genes: DSY_RS02540 and DSY_RS02545 and DSY_RS02715 and unknown gene and DSY_RS06880 and DSY_RS13550 and unknown gene and DSY_RS14245 and DSY_RS13925 and unknown genes and DSY_RS16280 and DSY_RS26820

Boundary reactions, cytosol, leaves the system: 4-Hydroxy-benzyl alcohol; 5-deoxyribose.

Boundary reactions, extracellular space, both ways: meso-2,6-Diaminoheptanedioate; (3,4-dihydroxyphenyl)acetate; 3-Hydroxyphenylacetate; 5-Aminosalicylic Acid (Mesalamine); 7-Aminoclonazepam; L-cysteate(1-); Acetate; N-Acetyl-5-Aminosalicylic Acid; Acetaldehyde; N-Acetylisoniazid; Adenosylcobalamin; L-alanyl-L-aspartate; L-alanyl-L-glutamine; L-alanyl-L-glutamate; L-alanylglycine; L-alanyl-L-histidine; L-alanyl-L-leucine; L-alanyl-L-threonine; Allantoin; 7-Amino Nitrozepam; L-arabinose; Arsenobetaine; L-asparagine; (R)-3-hydroxybutyrate; Biotin; Butyrate; butanesulfonate; benzoate; Benzamide; calcium(2+); Cob(I)alamin; Cob(II)alamin; Cadmium; cellobiose; L-cysteinylglycine; Chloramphenicol; Choline; Citrate; Chloride; Carbon dioxide; Co2+; cytosine; crotonobetaine; Cu2+; Clonazepam; Gemcitabine; 2,2-Difluorodeoxyuridine; 2-deoxy-D-ribose; ethanesulfonate; Ethanol; Fe2+; Fe3+; Ferrichrome; Formate; Fumarate; D-Galactarate; gamma-butyrobetaine; glycolaldehyde; D-glucose; D-glucarate(2-); L-glutamine; Glycine; Glycyl-L-asparagine; Glycyl-L-aspartate; glycine betaine; Glycerol; Glycerol 3-phosphate; glycolate; Gly-Cys; Glycyl-L-glutamine; Glycyl-L-glutamate; Glycylleucine; Glycyl-L-methionine; Glycylphenylalanine; Glycylproline; Glycyl-L-tyrosine; proton; Hydrogen; Water; hexanesulfonate; Hg2+; Hypoxanthine; L-isoleucine; Indole; Isethionic acid; Isoniazid; potassium; L-lactate; L-leucine; Maltose; Maltohexaose; maltotriose; D-Methionine; L-methionine; L-methionyl-L-alanine; L-methionine-R-sulfoxide; L-Methionine Sulfoxide; magnesium; Mn2+; Molybdate; 3-(n-Morpholino)Propanesulfonic Acid; methanesulfonate; Sodium; Nitrosochloramphenicol; Ammonium; Nitrate; Nitrazepam, Benzalin, Neozepam; O2; octadecanoate (n-C18:0); oxalate(2-); Lead; L-phenylalanine; Protoheme; hydrogenphosphate; Diphosphate; L-proline; Putrescine; Pyruvate; R406; R788 (Fostamatinib); D-ribose; Riboflavin; L-serine; Siroheme; sulfate; Spermidine; Succinate; sulfoacetate; Taurine; Thiamin; L-tryptophan; thiosulfate(2-); L-tyrosine; uracil; L-valine; aldehydo-D-xylose; Zinc.

Boundary reactions, cytosol, both ways: Produced biomass; Peptidoglycan polymer (n-1 subunits).

Genes: DSY_RS06975, DSY_RS16285, DSY_RS00005, DSY_RS09755, DSY_RS20665, DSY_RS08265, DSY_RS00030, DSY_RS26710, DSY_RS11810, DSY_RS00010, DSY_RS12315, DSY_RS08720, DSY_RS01050, DSY_RS08260, DSY_RS00025, DSY_RS00625, DSY_RS13725, DSY_RS12320, DSY_RS00680, DSY_RS16785, DSY_RS20650, DSY_RS14195, DSY_RS27445, DSY_RS20810, DSY_RS16245, DSY_RS14240, DSY_RS22505, DSY_RS16675, DSY_RS13940, DSY_RS02720, DSY_RS16480, DSY_RS02695, DSY_RS02705, DSY_RS16895, DSY_RS02575, DSY_RS16475, DSY_RS25225, DSY_RS20640, DSY_RS02600, DSY_RS13685, DSY_RS02610, DSY_RS13915, DSY_RS03945, DSY_RS02700, DSY_RS02650, DSY_RS20635, DSY_RS25220, DSY_RS01090, DSY_RS02640, DSY_RS02585, DSY_RS27460, DSY_RS01515, DSY_RS01500, DSY_RS26265, DSY_RS02555, DSY_RS25230, DSY_RS20645, DSY_RS02450, DSY_RS01495, DSY_RS20350, DSY_RS01600, DSY_RS13010, DSY_RS11440, DSY_RS02655, DSY_RS16780, DSY_RS03950, DSY_RS13510, DSY_RS27865, DSY_RS02595, DSY_RS13065, DSY_RS15860, DSY_RS14430, DSY_RS26695, DSY_RS16885, DSY_RS02615, DSY_RS02620, DSY_RS12325, DSY_RS05645, DSY_RS16845, DSY_RS02645, DSY_RS02505, DSY_RS02625, DSY_RS01510, DSY_RS26290, DSY_RS02630, DSY_RS02710, DSY_RS26715, DSY_RS02515, DSY_RS02510, DSY_RS02590, DSY_RS02560, DSY_RS27045, DSY_RS26210, DSY_RS17015, DSY_RS27850, DSY_RS01185, DSY_RS27455, DSY_RS02670, DSY_RS02485, DSY_RS02440, DSY_RS00710, DSY_RS02580, DSY_RS00040, DSY_RS15410, DSY_RS13070, DSY_RS02665, DSY_RS02605, DSY_RS02635, DSY_RS02660, DSY_RS01345, DSY_RS02540, DSY_RS02545, DSY_RS02715, DSY_RS06880, DSY_RS13550, DSY_RS14245, DSY_RS13925, DSY_RS16280, DSY_RS26820